Ubiquinone synthesis in Mus musculus
Subsystem of Mus musculus (alejandrocs98/masters-thesis), a genome-scale metabolic model of Mus musculus. It holds 18 reactions and 5 genes.

1. 3  4 hydroxyphenyl  lactate formation (34HPLFM), EC 1.1.1.222, 1.1.1.237
   3-(4-Hydroxyphenyl)Pyruvate + H+ + NADH → 3-(4-Hydroxyphenyl)Lactate + NAD+  (mitochondrion)

2. 4 hydroxycinnamate formation (T4HCINNMFM), EC 4.2.1.-
   3-(4-Hydroxyphenyl)Lactate → Trans-4-Coumarate + H2O  (mitochondrion)

3. P coumaroyl CoA formation (COUCOAFm), EC 6.2.1.12
   Trans-4-Coumarate + ATP + CoA → AMP + P-Coumaroyl Coenzyme A + Diphosphate  (mitochondrion)

4. 4 hydroxybenzoyl CoA formation (4HBZCOAFm)
   CoA + P-Coumaroyl Coenzyme A + H2O + NAD+ → 4-Hydroxybenzoyl Coenzyme A + Acetyl Coenzyme A + H+ + NADH  (mitochondrion)

5. 4 hydroxybenzoate formation (4HBZFm), EC 3.1.2.23
   4-Hydroxybenzoyl Coenzyme A + H2O → 4-Hydroxybenzoate + CoA + H+  (mitochondrion)

6. Hydroxybenzoate Decaprenyltransferase (HBZOPT10m), EC 2.5.1.39
   4-Hydroxybenzoate + All Trans Decaprenyl Diphosphate → 3-Decaprenyl-4-Hydroxybenzoate + Diphosphate  (mitochondrion)
   Genes: Coq2

7. Hydroxylation of 3-Decaprenyl-4-hydroxybenzoate (NADH) (3DPHBH1)
   3-Decaprenyl-4-Hydroxybenzoate + H+ + NADH + Oxygen → 3-Decaprenyl-4,5-Dihdydroxybenzoate + H2O + NAD+  (mitochondrion)

8. Dihydroxydecaprenylbenzoate methyltransferase (DHDPBMTm)
   3-Decaprenyl-4,5-Dihdydroxybenzoate + S-Adenosyl-L-Methionine → 3-Decaprenyl-4-Hydroxy-5-Methoxybenzoate + S-Adenosyl-L-Homocysteine + H+  (mitochondrion)
   Genes: Coq3

9. 3-Decaprenyl-4-hydroxy-5-methoxybenzoate  decarboxylation (DPHMBDCm), EC 4.1.1
   3-Decaprenyl-4-Hydroxy-5-Methoxybenzoate + H+ → 2-Decaprenyl-6-Methoxyphenol + CO2  (mitochondrion)

10. Ubiquinone biosynthesis monooxgenase COQ6 (COQ6m)
   2-Decaprenyl-6-Methoxyphenol + Oxygen → 2-Decaprenyl-6-Methoxy-1,4-Benzoquinone + H2O  (mitochondrion)
   Genes: Coq6

11. Ubiquinone biosynthesis methyltransferase COQ5 (COQ5m)
   2-Decaprenyl-6-Methoxy-1,4-Benzoquinone + S-Adenosyl-L-Methionine → 2-Decaprenyl-6-Methoxy-3-Methyl-1,4-Benzoquinone + S-Adenosyl-L-Homocysteine + H+  (mitochondrion)

12. Ubiquinone biosynthesis COQ7 (COQ7m)
   2-Decaprenyl-6-Methoxy-3-Methyl-1,4-Benzoquinone + H+ + NADPH + Oxygen → 2-Decaprenyl-5-Hydroxy-6-Methoxy-3-Methyl-1,4-Benzoquinone + H2O + NADP+  (mitochondrion)
   Genes: Coq7

13. Methyltransferase COQ3 (COQ3m)
   2-Decaprenyl-5-Hydroxy-6-Methoxy-3-Methyl-1,4-Benzoquinone + S-Adenosyl-L-Methionine → S-Adenosyl-L-Homocysteine + H+ + Ubiquinone-10  (mitochondrion)
   Genes: Coq3

14. HMR 6907 (HMR_6907)
   2-Decaprenyl-6-Methoxyphenol + 3 H+ + NADPH + Oxygen → 2-Methoxy-6-All Trans-Decaprenyl-2-Methoxy-1,4-Benzoquinol + H2O + NADP+  (mitochondrion)
   Genes: Coq6

15. 2-Methoxy-6-Polyprenyl-1, 4-Benzoquinol Methylase (HMR_6908)
   2-Methoxy-6-All Trans-Decaprenyl-2-Methoxy-1,4-Benzoquinol + S-Adenosyl-L-Methionine → 6-Methoxy-3-Methyl-2-All-Trans-Decaprenyl-1,4-Benzoquinol + S-Adenosyl-L-Homocysteine + H+  (mitochondrion)
   Genes: Coq5

16. HMR 6909 (HMR_6909)
   6-Methoxy-3-Methyl-2-All-Trans-Decaprenyl-1,4-Benzoquinol + H+ + NADPH + Oxygen → 3-Demethylubiquinol-10 + H2O + NADP+  (mitochondrion)
   Genes: Coq7

17. 3-Demethylubiquinol 3-O-Methyltransferase (HMR_6910)
   3-Demethylubiquinol-10 + S-Adenosyl-L-Methionine → S-Adenosyl-L-Homocysteine + 3 H+ + Ubiquinol-10  (mitochondrion)
   Genes: Coq3

18. Hydroxylation of 3-Decaprenyl-4-hydroxybenzoate (NADPH) (3DPHBH2)
   3-Decaprenyl-4-Hydroxybenzoate + H+ + NADPH + Oxygen → 3-Decaprenyl-4,5-Dihdydroxybenzoate + H2O + NADP+  (mitochondrion)